Pantothenate and CoA biosynthesis in Cutibacterium modestum
Subsystem of 671223.3 (emmamglass/ProbioticsAndWomensHealth), a genome-scale metabolic model of Cutibacterium modestum. It holds 13 reactions and 12 genes.
The model file names no subsystems; reactions are grouped by the subsystem or pathway that their identifiers have in BiGG, VMH, KEGG or MetaCyc, so a group may be only a fragment of its pathway.
The model names genes by KEGG entries, such as paz:TIA2EST2_06340. These are probably homologs, not this organism's own genes.

1. CoA:apo-[acyl-carrier-protein] pantetheinephosphotransferase, EC 2.7.8.-, 2.7.8.7
   apo-ACP + CoA <=> ACP + Adenosine 3-5-bisphosphate  (cytosol)
   Genes: paz:TIA2EST2_06340 or prl:BCB70_09405 or ahm:TL08_17625

2. (R)-Pantoate:NADP+ 2-oxidoreductase, EC 1.1.1.169
   Pantoate + NADP <=> 2-Dehydropantoate + NADPH + H+  (cytosol)
   Genes: prl:BCB70_01485

3. Acetolactate Synthase, EC 2.2.1.6
   2 Pyruvate + H+ => ALCTT + CO2  (cytosol)
   Genes: prl:BCB70_03490 or prl:BCB70_03485

4. 2,3-Dihydroxy-3-Methylbutanoate:Nadp+ Oxidoreductase (Isomerizing), EC 1.1.1.86
   NADPH + H+ + ALCTT <=> NADP + 2,3-Dihydroxy-isovalerate  (cytosol)
   Genes: prl:BCB70_03480

5. 2,3-Dihydroxy-3-methylbutanoate hydro-lyase, EC 4.2.1.9
   2,3-Dihydroxy-isovalerate => H2O + 3-Methyl-2-oxobutanoate  (cytosol)
   Genes: prl:BCB70_04835

6. ATP:pantothenate 4'-phosphotransferase, EC 2.7.1.33, 2.7.1.34
   Pantetheine + ATP <=> Phosphopantetheine + ADP + H+  (cytosol)
   Genes: prl:BCB70_09380

7. Pantetheine-Phosphate Adenylyltransferase, EC 2.7.7.3
   ATP + Phosphopantetheine => Dephospho-CoA + PPi  (cytosol)
   Genes: prl:BCB70_11190

8. Dephospho-Coa Kinase, EC 2.7.1.24
   ATP + Dephospho-CoA => ADP + CoA + H+  (cytosol)
   Genes: pad:TIIST44_10515

9. ATP:pantothenate 4'-phosphotransferase, EC 2.7.1.33
   N-Pantothenoylcysteine + ATP <=> (R)-4'-Phosphopantothenoyl-L-cysteine + ADP + H+  (cytosol)
   Genes: prl:BCB70_09380

10. N-[(R)-4'-Phosphopantothenoyl]-L-cysteine carboxy-lyase, EC 4.1.1.36
   (R)-4'-Phosphopantothenoyl-L-cysteine + H+ => CO2 + Phosphopantetheine  (cytosol)
   Genes: prl:BCB70_02550

11. ATP:pantothenate 4-phosphotransferase
   PAN [extracellular] + H2O [cytosol] + ATP [cytosol] => ADP [cytosol] + Phosphate [cytosol] + H+ [cytosol] + PAN [cytosol]

12. ATP:pantothenate 4'-phosphotransferase, EC 2.7.1.33
   PAN + ATP <=> 4-phosphopantothenate + ADP + H+  (cytosol)
   Genes: prl:BCB70_09380

13. (R)-4'-Phosphopantothenate:L-Cysteine Ligase, EC 6.3.2.5
   4-phosphopantothenate + CTP + L-Cysteine => PPi + CMP + 2 H+ + (R)-4'-Phosphopantothenoyl-L-cysteine  (cytosol)
   Genes: prl:BCB70_02550